all-trans-farnesol biosynthesis in Diaphorobacter nitroreducens
Subsystem of Diaphorobacter-nitroreducens (paromita98/RECONSTRUCTION-OF-GENOME-SCALE-METABOLIC-MODEL), a genome-scale metabolic model of Diaphorobacter nitroreducens. It holds 4 reactions.

1. Isopentenyl-diphosphate delta3-delta2-isomerase, EC 5.3.3.2
   Isopentenyldiphosphate <=> DMAPP  (cytosol)

2. Dimethylallyl-diphosphate:isopentenyl-diphosphate, EC 2.5.1.1
   Isopentenyldiphosphate + DMAPP <=> PPi + H+ + Geranyldiphosphate  (cytosol)

3. Geranyl-diphosphate:isopentenyl-diphosphate geranyltrans-transferase, EC 2.5.1.10
   Isopentenyldiphosphate + Geranyldiphosphate => PPi + H+ + Farnesyldiphosphate  (cytosol)

4. Isopentenyl phosphate isomerase, EC 5.3.3.2
   Isopentenyl phosphate <=> DMAP  (cytosol)